Nicotinate and nicotinamide metabolism in Kineococcus radiotolerans SRS30216 = ATCC BAA-149
Subsystem of KBase model GCF_000017305.1, a genome-scale metabolic model of Kineococcus radiotolerans SRS30216 = ATCC BAA-149. It holds 13 reactions and 13 genes.
The model file names no subsystems; reactions are grouped by the subsystem or pathway that their identifiers have in BiGG, VMH, KEGG or MetaCyc, so a group may be only a fragment of its pathway.

reaction | equation | compartment | EC | gene rule | PMID
Nicotinamide ribonucleotide phosphohydrolase | H2O + Nicotinamide ribonucleotide -> Phosphate + N-Ribosylnicotinamide | cytosol | 3.1.3.5 | KRAD_RS22885 and KRAD_RS15860 | -
N-Ribosylnicotinamide:orthophosphate ribosyltransferase | Phosphate + N-Ribosylnicotinamide <-> H+ + Nicotinamide + Ribose 1-phosphate | cytosol | 2.4.2.1 | KRAD_RS04515 and KRAD_RS14290 | -
Nicotinamide amidohydrolase | H2O + Nicotinamide -> NH3 + Niacin | cytosol | 3.5.1.19, 3.5.1.4 | KRAD_RS15080 | -
Nicotinate D-ribonucleoside:orthophosphate ribosyltransferase | Phosphate + Nicotinate D-ribonucleoside <-> H+ + Niacin + Ribose 1-phosphate | cytosol | 2.4.2.1 | KRAD_RS04515 and KRAD_RS14290 | -
Nicotinate D-ribonucleotide:diphosphate phosphoribosyltransferase | PPi + Nicotinate ribonucleotide <-> PRPP + Niacin | cytosol | 2.4.2.11 | KRAD_RS15085 | -
Nicotinate-nucleotide:pyrophosphate phosphoribosyltransferase (carboxylating) | H+ + PRPP + Quinolinate -> CO2 + PPi + Nicotinate ribonucleotide | cytosol | 2.4.2.19 | KRAD_RS16145 | -
Nicotinate D-ribonucleotide phosphohydrolase | H2O + Nicotinate ribonucleotide -> Phosphate + Nicotinate D-ribonucleoside | cytosol | 3.1.3.5 | KRAD_RS22885 and KRAD_RS15860 | -
ATP:nicotinamide-nucleotide adenylyltransferase | ATP + Nicotinate ribonucleotide <-> PPi + Deamido-NAD | cytosol | 2.7.7.1, 2.7.7.18 | KRAD_RS16715 | -
Deamido-NAD+:L-glutamine amido-ligase (AMP-forming) | H2O + ATP + L-Glutamine + Deamido-NAD -> NAD + PPi + AMP + L-Glutamate + 2 H+ | cytosol | 6.3.5.1 | KRAD_RS17510 | -
deamido-NAD+:ammonia ligase (AMP-forming) | ATP + NH3 + Deamido-NAD -> NAD + PPi + AMP + 2 H+ | cytosol | 6.3.1.5, 6.3.5.1 | KRAD_RS17510 | -
ATP:NAD+ 2'-phosphotransferase | ATP + NAD <-> NADP + ADP + H+ | cytosol | 2.7.1.23 | KRAD_RS18270 and KRAD_RS04905 | -
L-aspartate:oxygen oxidoreductase | O2 + L-Aspartate -> H2O2 + H+ + Iminoaspartate | cytosol | 1.4.3.16 | KRAD_RS16150 | -
glycerone phosphate:iminosuccinate alkyltransferase (cyclizing) | Glycerone-phosphate + Iminoaspartate -> 2 H2O + Phosphate + Quinolinate | cytosol | 2.5.1.72 | KRAD_RS16155 | -